Lactobacillus rhamnosus LOCK908 (Tjmoutinho/Lactobacillus): Fructose and mannose metabolism
Organism: Lacticaseibacillus rhamnosus
9 reactions and 17 genes.
The model file names no subsystems; reactions are grouped by the subsystem or pathway that their identifiers have in BiGG, VMH, KEGG or MetaCyc, so a group may be only a fragment of its pathway.

1. rxn02313 (rxn02313_c), EC 1.1.1.-
   NADPH + H+ + L-Sorbose 1P <=> NADP + Sorbitol 6-phosphate  (cytosol)
   Genes: 1318634_._3_._peg_._410

2. ATP:6-deoxy-L-galactose 1-phosphotransferase (rxn02262_c), EC 2.7.1.52
   ATP + L-Fucose <=> ADP + H+ + L-Fucose 1-phosphate  (cytosol)
   Genes: 1318634_._3_._peg_._1373

3. ATP:D-fructose 1-phosphotransferase (rxn00627_c), EC 2.7.1.3
   ATP + D-Fructose <=> ADP + H+ + D-fructose-1-phosphate  (cytosol)
   Genes: 1318634_._3_._peg_._1981

4. ATP:D-fructose-1-phosphate 6-phosphotransferase (rxn01492_c), EC 2.7.1.56
   ATP + D-fructose-1-phosphate <=> ADP + H+ + D-fructose-1,6-bisphosphate  (cytosol)
   Genes: ((1318634_._3_._peg_._2673 or 1318634_._3_._peg_._647) and 1318634_._3_._peg_._1373) or 1318634_._3_._peg_._634

5. D-Fructose 1-phosphate D-glyceraldehyde-3-phosphate-lyase (rxn01870_c), EC 4.1.2.13
   D-fructose-1-phosphate <=> Glycerone-phosphate + D-Glyceraldehyde  (cytosol)
   Genes: 1318634_._3_._peg_._188 or 1318634_._3_._peg_._417 or 1318634_._3_._peg_._454 or 1318634_._3_._peg_._525

6. L-Rhamnulose-1-phosphate lactaldehyde-lyase (rxn01621_c), EC 4.1.2.19
   L-Rhamnulose 1-phosphate <=> Glycerone-phosphate + L-Lactaldehyde  (cytosol)
   Genes: (1318634_._3_._peg_._1996 or 1318634_._3_._peg_._2691) or 1318634_._3_._peg_._202

7. L-Rhamnose ketol-isomerase (rxn01761_c), EC 5.3.1.14
   L-Rhamnose <=> L-Rhamnulose  (cytosol)
   Genes: 1318634_._3_._peg_._2692 or 1318634_._3_._peg_._2692

8. ATP:L-rhamnulose 1-phosphotransferase (rxn02161_c), EC 2.7.1.5
   ATP + L-Rhamnulose <=> ADP + H+ + L-Rhamnulose 1-phosphate  (cytosol)
   Genes: 1318634_._3_._peg_._2694 or 1318634_._3_._peg_._403

9. D-Mannose 6-phosphate 1,6-phosphomutase (rxn01329_c), EC 5.4.2.8
   D-mannose-6-phosphate <=> D-Mannose1-phosphate  (cytosol)
   Genes: 1318634_._3_._peg_._950